1-D-2-2s-3 (bnsb-lab-iith/NAViFluX): Terpenoid backbone biosynthesis
Organism: Aspergillus fumigatus Af293
7 reactions and 7 genes.
The model file names no subsystems; reactions are grouped by the subsystem or pathway that their identifiers have in BiGG, VMH, KEGG or MetaCyc, so a group may be only a fragment of its pathway.

- 2 NADPH + (S)-3-hydroxy-3-methylglutaryl-CoA → 2 NADP(+) + CoA + (R)-mevalonate in the cytosol. (R)-Mevalonate:NADP+ oxidoreductase (CoA acylating) (EC 1.1.1.34), encoded by hmg2 [AFUA_1G11230] or hmg1 [AFUA_2G03700].
- ATP + (R)-mevalonate → ADP + (R)-5-Phosphomevalonate in the cytosol. ATP:(R)-mevalonate 5-phosphotransferase (EC 2.7.1.36), encoded by erg12 [AFUA_4G07780].
- ATP + (R)-5-Phosphomevalonate → ADP + (R)-5-Diphosphomevalonate in the cytosol. ATP:(R)-5-phosphomevalonate phosphotransferase (EC 2.7.4.2), encoded by erg8 [AFUA_5G10680].
- ATP + (R)-5-Diphosphomevalonate → CO2 + phosphate + ADP + isopentenyl diphosphate in the cytosol. ATP:(R)-5-diphosphomevalonate carboxy-lyase (adding ATP; isopentenyl-diphosphate-forming); ATP:(R)-5-diphosphomevalonate carboxy-lyase (dehydrating) (EC 4.1.1.33), encoded by mvd1 [AFUA_4G07130].
- isopentenyl diphosphate + dimethylallyl diphosphate → diphosphate + geranyl diphosphate in the cytosol. Dimethylallyl-diphosphate:isopentenyl-diphosphate dimethylallyltranstransferase (EC 2.5.1.1), encoded by erg20 [AFUA_5G02450].
- isopentenyl diphosphate + geranyl diphosphate → diphosphate + 2-trans,6-trans-farnesyl diphosphate in the cytosol. Geranyl-diphosphate:isopentenyl-diphosphate geranyltrans-transferase (EC 2.5.1.10), encoded by erg20 [AFUA_5G02450].
- isopentenyl diphosphate ⇌ dimethylallyl diphosphate in the cytosol. Isopentenyl-diphosphate delta3-delta2-isomerase (EC 5.3.3.2), encoded by idi1 [AFUA_6G11160].